Model Exported from COBRA Toolbox (emilpaulitz/PCM): pyrophosphate recycling
Organism: an organism or community that the file does not name
3 reactions and 2 genes.

1. inorganic PPiase (PPiase_h), EC 3.6.1.1
   H2O, water + Diphosphate, Pyrophosphate + 0.641736 prot_G01207 -> 2 Orthophosphate + H+, proton  (chloroplast)
   Genes: ATSah_0_5G17960

2. UDPG pyrophosphorylase (UGPase_h), EC 2.7.7.9
   Uridine triphosphate + H+, proton + Glucose 1-phosphate + 0.036522 prot_G00953 -> Diphosphate, Pyrophosphate + UDP-Glucose  (chloroplast)
   Genes: ATSah_0_3G51210

3. UDPG pyrophosphorylase (reversible) (UGPase_h_REV), EC 2.7.7.9
   Diphosphate, Pyrophosphate + UDP-Glucose + 0.036522 prot_G00953 -> Uridine triphosphate + H+, proton + Glucose 1-phosphate  (chloroplast)
   Genes: ATSah_0_3G51210

Genes: ATSah_0_5G17960, ATSah_0_3G51210